One subsystem of The Consensus Genome-Scale Metabolic Model of Yeast (hongzhonglu/digital_cell_course), a genome-scale metabolic model of an organism or community that the file does not name: 47 reactions and 36 genes.

1. 4-hydroxy-L-threonine synthase, EC 4.2.3.1
   4-(phosphonooxy)-L-threonine + H2O => 4-hydroxy-L-threonine + phosphate  (cytoplasm)
   Genes: COBRAProtein119 [THR4]
   Evidence: PMID 8082795
   KEGG R05086; MetaNetX MNXR95024

2. alanine glyoxylate aminotransferase, EC 2.6.1.44
   glyoxylate + L-alanine => L-glycine + pyruvate  (cytoplasm)
   Genes: COBRAProtein292 [AGX1]
   KEGG R00369; MetaNetX MNXR95618

3. glycine hydroxymethyltransferase, EC 2.1.2.1
   L-serine + THF <=> 5,10-methylenetetrahydrofolate + H2O + L-glycine  (cytoplasm)
   Genes: COBRAProtein592 [SHM2]
   Evidence: PMID 8852837
   KEGG R00945; MetaNetX MNXR100142

4. aspartate kinase, EC 2.7.2.4
   ATP + L-aspartate => 4-phospho-L-aspartate + ADP  (cytoplasm)
   Genes: COBRAProtein263 [HOM3]
   Evidence: PMID 9315655
   KEGG R00480; MetaNetX MNXR96085

5. aspartate-semialdehyde dehydrogenase, EC 1.2.1.11
   4-phospho-L-aspartate + H+ + NADPH => L-aspartate 4-semialdehyde + NADP(+) + phosphate  (cytoplasm)
   Genes: COBRAProtein177 [HOM2]
   Evidence: PMID 2570346
   KEGG R02291; MetaNetX MNXR96039

6. homoserine dehydrogenase (NADH), EC 1.1.1.3
   H+ + L-aspartate 4-semialdehyde + NADH => L-homoserine + NAD  (cytoplasm)
   Genes: COBRAProtein511 [HOM6]
   Evidence: PMID 8500624, 11341914
   KEGG R01775; MetaNetX MNXR100734

7. homoserine kinase, EC 2.7.1.39
   ATP + L-homoserine => ADP + H+ + O-phospho-L-homoserine  (cytoplasm)
   Genes: COBRAProtein399 [THR1]
   Evidence: PMID 8973190
   KEGG R01771; MetaNetX MNXR100737

8. threonine synthase, EC 4.2.3.1
   H2O + O-phospho-L-homoserine => L-threonine + phosphate  (cytoplasm)
   Genes: COBRAProtein119 [THR4]
   Evidence: PMID 8082795
   KEGG R01466; MetaNetX MNXR104846

9. L-threonine deaminase, EC 4.3.1.17, 4.3.1.19
   L-threonine => 2-oxobutanoate + ammonium  (cytoplasm)
   Genes: COBRAProtein107 [CHA1]
   Evidence: PMID 1628804
   MetaNetX MNXR104714

10. threonine aldolase, EC 4.1.2.48
   L-threonine => acetaldehyde + L-glycine  (cytoplasm)
   Genes: COBRAProtein246 [GLY1]
   Evidence: PMID 9151955
   KEGG R00751; MetaNetX MNXR104833

11. homoserine dehydrogenase (NADP), EC 1.1.1.3
   H+ + L-aspartate 4-semialdehyde + NADPH => L-homoserine + NADP(+)  (cytoplasm)
   Genes: COBRAProtein511 [HOM6]
   Evidence: PMID 8500624
   KEGG R01775; MetaNetX MNXR100734

12. L-allo-threonine dehydrogenase, EC 1.1.1.381
   L-allothreonine + NADP(+) <=> H+ + L-2-amino-3-oxobutanoate + NADPH  (cytoplasm)
   Genes: COBRAProtein696 [YMR226C]
   Evidence: PMID 12535615
   MetaNetX MNXR96121

13. L-serine dehydrogenase, EC 1.1.1.381
   L-serine + NADP(+) => H+ + L-alpha-formylglycine + NADPH  (cytoplasm)
   Genes: COBRAProtein696 [YMR226C]
   Evidence: PMID 12535615
   KEGG R06126; MetaNetX MNXR101242

14. diphosphoglyceromutase, EC 5.4.2.11
   1,3-bisphospho-D-glycerate <=> 2,3-bisphospho-D-glyceric acid + H+  (cytoplasm)
   Genes: COBRAProtein544 [GPM1]
   Evidence: PMID 6313356
   KEGG R01662; MetaNetX MNXR107112

15. glycine hydroxymethyltransferase, EC 2.1.2.1
   L-serine + THF <=> 5,10-methylenetetrahydrofolate + H2O + L-glycine  (mitochondrion)
   Genes: COBRAProtein89 [SHM1]
   Evidence: PMID 22672422, 8852837
   KEGG R00945; MetaNetX MNXR100142

16. 5-aminolevulinate synthase, EC 2.3.1.37
   H+ + L-glycine + succinyl-CoA => 5-aminolevulinate + carbon dioxide + coenzyme A  (mitochondrion)
   Genes: COBRAProtein185 [HEM1]
   KEGG R00830; MetaNetX MNXR95695

17. glycine cleavage system, EC 1.4.4.2, 1.8.1.4, 2.1.2.10
   L-glycine + NAD + THF => 5,10-methylenetetrahydrofolate + ammonium + carbon dioxide + NADH  (mitochondrion)
   Genes: COBRAProtein12 [GCV3] and COBRAProtein160 [GCV1] and COBRAProtein290 [LPD1] and COBRAProtein689 [GCV2]

18. glycine-cleavage complex (lipoamide), EC 1.4.4.2, 1.8.1.4, 2.1.2.10
   H+ + L-glycine + lipoamide => carbon dioxide + S(8)-aminomethyldihydrolipoamide  (mitochondrion)
   Genes: COBRAProtein12 [GCV3] and COBRAProtein160 [GCV1] and COBRAProtein290 [LPD1] and COBRAProtein689 [GCV2]
   MetaNetX MNXR100065

19. glycine-cleavage system (lipoamide), EC 1.4.4.2, 1.8.1.4, 2.1.2.10
   S(8)-aminomethyldihydrolipoamide + THF => 5,10-methylenetetrahydrofolate + ammonium + dihydrolipoamide  (mitochondrion)
   Genes: COBRAProtein12 [GCV3] and COBRAProtein160 [GCV1] and COBRAProtein290 [LPD1] and COBRAProtein689 [GCV2]

20. glycine-cleavage complex (lipoamide), EC 1.2.4.2, 1.4.4.2, 1.8.1.4, 2.1.2.10, 2.3.1.61
   dihydrolipoamide + NAD => H+ + lipoamide + NADH  (mitochondrion)
   Genes: (COBRAProtein12 [GCV3] and COBRAProtein160 [GCV1] and COBRAProtein290 [LPD1] and COBRAProtein689 [GCV2]) or (COBRAProtein176 [KGD2] and COBRAProtein290 [LPD1] and COBRAProtein446 [KGD1])
   KEGG R01698; MetaNetX MNXR100066

21. oxoglutarate dehydrogenase (lipoamide), EC 1.2.4.2, 1.8.1.4, 2.3.1.61
   2-oxoglutarate + H+ + lipoamide => carbon dioxide + S(8)-succinyldihydrolipoamide  (mitochondrion)
   Genes: COBRAProtein176 [KGD2] and COBRAProtein290 [LPD1] and COBRAProtein446 [KGD1]
   Evidence: PMID 10224250
   MetaNetX MNXR95657

22. oxoglutarate dehydrogenase (dihydrolipoamide S-succinyltransferase), EC 1.2.4.2, 1.8.1.4, 2.3.1.61
   coenzyme A + S(8)-succinyldihydrolipoamide => dihydrolipoamide + succinyl-CoA  (mitochondrion)
   Genes: COBRAProtein176 [KGD2] and COBRAProtein290 [LPD1] and COBRAProtein446 [KGD1]
   Evidence: PMID 2178788
   MetaNetX MNXR95656

23. glycine-cleavage complex (lipoylprotein), EC 1.4.4.2, 1.8.1.4, 2.1.2.10
   H+ + L-glycine + lipoylprotein => carbon dioxide + S(8)-aminomethyldihydrolipoylprotein  (mitochondrion)
   Genes: COBRAProtein12 [GCV3] and COBRAProtein160 [GCV1] and COBRAProtein290 [LPD1] and COBRAProtein689 [GCV2]
   KEGG R03425; MetaNetX MNXR100067

24. glycine-cleavage complex (lipoylprotein), EC 1.4.4.2, 1.8.1.4, 2.1.2.10
   S(8)-aminomethyldihydrolipoylprotein + THF => 5,10-methylenetetrahydrofolate + ammonium + dihydrolipoylprotein  (mitochondrion)
   Genes: COBRAProtein12 [GCV3] and COBRAProtein160 [GCV1] and COBRAProtein290 [LPD1] and COBRAProtein689 [GCV2]

25. glycine-cleavage complex (lipoylprotein), EC 1.4.4.2, 1.8.1.4, 2.1.2.10
   dihydrolipoylprotein + NAD => H+ + lipoylprotein + NADH  (mitochondrion)
   Genes: COBRAProtein12 [GCV3] and COBRAProtein160 [GCV1] and COBRAProtein290 [LPD1] and COBRAProtein689 [GCV2]
   KEGG R03815; MetaNetX MNXR100069

26. L-allo-threonine aldolase, EC 4.1.2.48
   L-allothreonine => acetaldehyde + L-glycine  (cytoplasm)
   Genes: COBRAProtein246 [GLY1]
   Evidence: PMID 9151955
   KEGG R06171; MetaNetX MNXR104834

27. L-threonine deaminase, EC 4.3.1.19
   L-threonine => 2-oxobutanoate + ammonium  (mitochondrion)
   Genes: COBRAProtein276 [ILV1]
   Evidence: PMID 3289762
   MetaNetX MNXR104714

28. phosphoglycerate dehydrogenase, EC 1.1.1.399, 1.1.1.95
   3-phosphonato-D-glycerate(3-) + NAD => 3-phospho-hydroxypyruvate + H+ + NADH  (cytoplasm)
   Genes: COBRAProtein275 [SER3] or COBRAProtein437 [SER33]
   Evidence: PMID 12525494
   KEGG R01513; MetaNetX MNXR102527

29. phosphoserine transaminase, EC 2.6.1.52
   3-phospho-hydroxypyruvate + L-glutamate => 2-oxoglutarate + 3-phospho-serine  (cytoplasm)
   Genes: COBRAProtein814 [SER1]
   Evidence: PMID 8017107
   KEGG R04173; MetaNetX MNXR103225

30. phosphoserine phosphatase (L-serine), EC 3.1.3.3
   3-phospho-serine + H2O => L-serine + phosphate  (cytoplasm)
   Genes: COBRAProtein368 [SER2]
   Evidence: PMID 1326413
   KEGG R00582; MetaNetX MNXR103260

31. cystathionine beta-synthase, EC 4.2.1.22
   L-homocysteine + L-serine => H2O + L-cystathionine  (cytoplasm)
   Genes: COBRAProtein353 [CYS4]
   Evidence: PMID 10766767
   KEGG R01290; MetaNetX MNXR97019

32. cystathionine g-lyase, EC 4.4.1.1
   H2O + L-cystathionine => 2-oxobutanoate + ammonium + L-cysteine  (cytoplasm)
   Genes: COBRAProtein8 [CYS3]
   Evidence: PMID 1577698
   MetaNetX MNXR97012

33. O-succinylhomoserine lyase (L-cysteine), EC 4.4.1.1
   L-cysteine + O-succinyl-L-homoserine <=> H+ + L-cystathionine + succinate  (cytoplasm)
   Genes: COBRAProtein932 [YLL058W] or COBRAProtein933 [YML082W] or COBRAProtein8 [CYS3]
   Evidence: PMID 8511969
   KEGG R03260; MetaNetX MNXR104380

34. L-serine deaminase, EC 4.3.1.17, 4.3.1.19
   L-serine => ammonium + pyruvate  (cytoplasm)
   Genes: COBRAProtein107 [CHA1]
   Evidence: PMID 2194168
   MetaNetX MNXR104339

35. tryptophan synthase (indoleglycerol phosphate), EC 4.2.1.20
   1-C-(indol-3-yl)glycerol 3-phosphate + L-serine => glyceraldehyde 3-phosphate + H2O + L-tryptophan  (cytoplasm)
   Genes: COBRAProtein307 [TRP5]
   Evidence: PMID 6342605
   MetaNetX MNXR132685

36. phosphoglycerate mutase, EC 5.4.2.11
   3-phosphonato-D-glycerate(3-) <=> 2-phospho-D-glyceric acid  (cytoplasm)
   Genes: COBRAProtein971 [YOR283W] or COBRAProtein544 [GPM1]
   Evidence: PMID 3033435
   KEGG R01518; MetaNetX MNXR102547

37. pyruvate dehydrogenase, EC 1.2.4.1, 1.8.1.4, 2.3.1.12
   coenzyme A + NAD + pyruvate => acetyl-CoA + carbon dioxide + NADH  (mitochondrion)
   Genes: COBRAProtein83 [PDB1] and COBRAProtein285 [PDA1] and COBRAProtein290 [LPD1] and COBRAProtein364 [PDX1] and COBRAProtein722 [LAT1]
   Evidence: PMID 8433986
   KEGG R00209; MetaNetX MNXR102425

38. tetrahydrofolate aminomethyltransferase, EC 1.4.4.2, 1.8.1.4, 2.1.2.10
   5,10-methenyl-THF + H2O => 5-formyltetrahydrofolic acid + H+  (mitochondrion)
   Genes: COBRAProtein12 [GCV3] and COBRAProtein160 [GCV1] and COBRAProtein290 [LPD1] and COBRAProtein689 [GCV2]
   MetaNetX MNXR99614

39. sedoheptulose bisphosphatase, EC 3.1.3.37
   sedoheptulose 1,7-bisphosphate => phosphate + sedoheptulose 7-phosphate  (cytoplasm)
   Genes: COBRAProtein560 [SHB17]
   Evidence: PMID 21663798, 22672422
   KEGG R01845; MetaNetX MNXR104279

40. PS synthase (1-16:0, 2-16:1), ER membrane, EC 2.7.8.8
   CDP-diacylglycerol (1-16:0, 2-16:1) + L-serine => H+ + CMP + phosphatidyl-L-serine (1-16:0, 2-16:1)  (endoplasmic reticulum membrane)
   Genes: COBRAProtein260 [CHO1]
   Evidence: PMID 22345606

41. PS synthase (1-16:1, 2-16:1), ER membrane, EC 2.7.8.8
   CDP-diacylglycerol (1-16:1, 2-16:1) + L-serine => H+ + CMP + phosphatidyl-L-serine (1-16:1, 2-16:1)  (endoplasmic reticulum membrane)
   Genes: COBRAProtein260 [CHO1]
   Evidence: PMID 22345606

42. PS synthase (1-18:0, 2-16:1), ER membrane, EC 2.7.8.8
   CDP-diacylglycerol (1-18:0, 2-16:1) + L-serine => H+ + CMP + phosphatidyl-L-serine (1-18:0, 2-16:1)  (endoplasmic reticulum membrane)
   Genes: COBRAProtein260 [CHO1]
   Evidence: PMID 22345606

43. PS synthase (1-18:1, 2-16:1), ER membrane, EC 2.7.8.8
   CDP-diacylglycerol (1-18:1, 2-16:1) + L-serine => H+ + CMP + phosphatidyl-L-serine (1-18:1, 2-16:1)  (endoplasmic reticulum membrane)
   Genes: COBRAProtein260 [CHO1]
   Evidence: PMID 22345606

44. PS synthase (1-16:0, 2-18:1), ER membrane, EC 2.7.8.8
   CDP-diacylglycerol (1-16:0, 2-18:1) + L-serine => H+ + CMP + phosphatidyl-L-serine (1-16:0, 2-18:1)  (endoplasmic reticulum membrane)
   Genes: COBRAProtein260 [CHO1]
   Evidence: PMID 22345606

45. PS synthase (1-16:1, 2-18:1), ER membrane, EC 2.7.8.8
   CDP-diacylglycerol (1-16:1, 2-18:1) + L-serine => H+ + CMP + phosphatidyl-L-serine (1-16:1, 2-18:1)  (endoplasmic reticulum membrane)
   Genes: COBRAProtein260 [CHO1]
   Evidence: PMID 22345606

46. PS synthase (1-18:0, 2-18:1), ER membrane, EC 2.7.8.8
   CDP-diacylglycerol (1-18:0, 2-18:1) + L-serine => H+ + CMP + phosphatidyl-L-serine (1-18:0, 2-18:1)  (endoplasmic reticulum membrane)
   Genes: COBRAProtein260 [CHO1]
   Evidence: PMID 22345606

47. PS synthase (1-18:1, 2-18:1), ER membrane, EC 2.7.8.8
   CDP-diacylglycerol (1-18:1, 2-18:1) + L-serine => H+ + CMP + phosphatidyl-L-serine (1-18:1, 2-18:1)  (endoplasmic reticulum membrane)
   Genes: COBRAProtein260 [CHO1]
   Evidence: PMID 22345606

Subsystem: Glycine, serine and threonine metabolism